# Metabolic pathways - Streptomyces incarnatus (part 7 of 9)
KEGG pathway sinn01100
Organism: Streptomyces incarnatus (Prokaryotes > Bacteria > Actinomycetota > Streptomyces)
Genes are placed on KEGG's reference pathway by orthology. The organism may not use every step.

## Further reactions
* Itaconate <=> Itaconyl-CoA. ATP + Itaconate + CoA <=> ADP + Orthophosphate + Itaconyl-CoA (R02404, EC 6.2.1.5). Catalysed by succinyl-CoA synthetase alpha subunit: ABB07_14880; succinyl-CoA synthetase beta subunit: ABB07_14885.
* Itaconate <=> Itaconyl-CoA. Succinyl-CoA + Itaconate <=> Succinate + Itaconyl-CoA (R02407, EC 2.8.3.-). Catalysed by itaconate CoA-transferase: ABB07_30005.
* 2-Deoxy-5-keto-D-gluconic acid 6-phosphate <=> 2-Deoxy-5-keto-D-gluconic acid. 2-Deoxy-5-keto-D-gluconic acid + ATP <=> 2-Deoxy-5-keto-D-gluconic acid 6-phosphate + ADP (R05661, EC 2.7.1.92). Catalysed by 5-dehydro-2-deoxygluconokinase: ABB07_24430.
* D-Fructose 6-phosphate <=> D-Fructose 1,6-bisphosphate. Diphosphate + D-Fructose 6-phosphate <=> Orthophosphate + D-Fructose 1,6-bisphosphate (R00764, EC 2.7.1.90). Catalysed by ATP-dependent phosphofructokinase / diphosphate-dependent phosphofructokinase: ABB07_12035, ABB07_27755, ABB07_32725.
* D-Ribulose 5-phosphate <=> D-Ribitol 5-phosphate. D-Ribitol 5-phosphate + NADP+ <=> D-Ribulose 5-phosphate + NADPH + H+ (R01525, EC 1.1.1.405). Catalysed by ribitol-5-phosphate 2-dehydrogenase (NADP+) / D-ribitol-5-phosphate cytidylyltransferase: ABB07_25205.
* GTP <=> Guanosine 3'-diphosphate 5'-triphosphate. ATP + GTP <=> AMP + Guanosine 3'-diphosphate 5'-triphosphate (R00429, EC 2.7.6.5). Catalysed by GTP diphosphokinase / guanosine-3',5'-bis(diphosphate) 3'-diphosphatase: ABB07_09930, ABB07_31235.
* Guanosine 3'-diphosphate 5'-triphosphate <=> Guanosine 3',5'-bis(diphosphate). Guanosine 3'-diphosphate 5'-triphosphate + H2O <=> Guanosine 3',5'-bis(diphosphate) + Orthophosphate (R03409, EC 3.6.1.11, 3.6.1.40). Catalysed by exopolyphosphatase / guanosine-5'-triphosphate,3'-diphosphate pyrophosphatase: ABB07_02270, ABB07_16885, ABB07_22380.
* Guanosine 3',5'-bis(diphosphate) <=> GDP. Guanosine 3',5'-bis(diphosphate) + H2O <=> GDP + Diphosphate (R00336, EC 3.1.7.2). Catalysed by GTP diphosphokinase / guanosine-3',5'-bis(diphosphate) 3'-diphosphatase: ABB07_09930, ABB07_31235.
* GDP <=> GTP. GTP + Pyruvate <=> GDP + Phosphoenolpyruvate (R00430, EC 2.7.1.40). Catalysed by pyruvate kinase: ABB07_12050, ABB07_28305.
* GTP <=> 3',5'-Cyclic GMP. GTP <=> 3',5'-Cyclic GMP + Diphosphate (R00434, EC 4.6.1.1). Catalysed by adenylate cyclase: ABB07_14305.
* Guanine <=> GMP. GMP + Diphosphate <=> Guanine + 5-Phospho-alpha-D-ribose 1-diphosphate (R01229, EC 2.4.2.8). Catalysed by hypoxanthine phosphoribosyltransferase: ABB07_17130.
* Xanthine <=> Xanthosine 5'-phosphate. Xanthosine 5'-phosphate + Diphosphate <=> Xanthine + 5-Phospho-alpha-D-ribose 1-diphosphate (R02142, EC 2.4.2.8). Catalysed by hypoxanthine phosphoribosyltransferase: ABB07_17130.
* Xanthosine 5'-phosphate <=> Xanthosine. Xanthosine 5'-phosphate + H2O <=> Xanthosine + Orthophosphate (R02719, EC 3.1.3.5). Catalysed by 5'-nucleotidase: ABB07_30565; 5'-nucleotidase: ABB07_23730.
* Xanthosine <=> Xanthine. Xanthosine + Orthophosphate <=> Xanthine + alpha-D-Ribose 1-phosphate (R02297, EC 2.4.2.1). Catalysed by purine-nucleoside phosphorylase: ABB07_14360.
* dGTP <=> dGMP. dGTP + H2O <=> dGMP + Diphosphate (R01855, EC 3.6.1.-). Catalysed by XTP/dITP diphosphohydrolase: ABB07_23525.
* dGTP <=> Deoxyguanosine. dGTP + H2O <=> Deoxyguanosine + Triphosphate (R01856, EC 3.1.5.1). Catalysed by dGTPase: ABB07_25990.
* Deoxyguanosine <=> dGMP. dGMP + H2O <=> Deoxyguanosine + Orthophosphate (R01968, EC 3.1.3.5). Catalysed by 5'-nucleotidase: ABB07_30565; 5'-nucleotidase: ABB07_23730.
* Deoxyguanosine <=> Guanine. Deoxyguanosine + Orthophosphate <=> Guanine + 2-Deoxy-D-ribose 1-phosphate (R01969, EC 2.4.2.1). Catalysed by purine-nucleoside phosphorylase: ABB07_14360.
* Tetrahydrofolate <=> 10-Formyltetrahydrofolate. 10-Formyltetrahydrofolate + H2O <=> Formate + Tetrahydrofolate (R00944, EC 3.5.1.10). Catalysed by formyltetrahydrofolate deformylase: purU (ABB07_21315), purU (ABB07_36415).
* Folinic acid <=> 5,10-Methenyltetrahydrofolate. ATP + Folinic acid + H+ <=> ADP + Orthophosphate + 5,10-Methenyltetrahydrofolate (R02301, EC 6.3.3.2). Catalysed by 5-formyltetrahydrofolate cyclo-ligase: ABB07_21930.
* Tetrahydrofolate <=> 10-Formyltetrahydrofolate. L-Methionyl-tRNA + 10-Formyltetrahydrofolate <=> Tetrahydrofolate + N-Formylmethionyl-tRNA (R03940, EC 2.1.2.9). Catalysed by methionyl-tRNA formyltransferase: ABB07_31450.
* Tetrahydrofolate <=> 5,10-Methenyltetrahydrofolate. 5'-Phosphoribosylglycinamide + 5,10-Methenyltetrahydrofolate + H2O <=> 5'-Phosphoribosyl-N-formylglycinamide + Tetrahydrofolate (R04326, EC 2.1.2.2). Catalysed by phosphoribosylglycinamide formyltransferase 1: ABB07_14855.
* Thiosulfate <=> Sulfite. Thiosulfate + Cyanide ion <=> Sulfite + Thiocyanate (R01931, EC 2.8.1.1). Catalysed by thiosulfate/3-mercaptopyruvate sulfurtransferase: ABB07_09485, ABB07_20405.
* Adenylyl sulfate <=> P1,P4-Bis(5'-adenosyl)tetraphosphate. Adenylyl sulfate + ATP <=> Sulfate + P1,P4-Bis(5'-adenosyl)tetraphosphate (R01618, EC 2.7.7.53). Catalysed by ATP adenylyltransferase: ABB07_31135.
* AMP <=> Adenosine. ATP + Adenosine <=> ADP + AMP (R00185, EC 2.7.1.20). Catalysed by adenosine kinase: ABB07_27565.
* Adenosine <=> Adenine. Adenosine + Orthophosphate <=> Adenine + alpha-D-Ribose 1-phosphate (R01561, EC 2.4.2.1). Catalysed by purine-nucleoside phosphorylase: ABB07_14360; purine-nucleoside/S-methyl-5'-thioadenosine phosphorylase / adenosine deaminase: ABB07_27950.
* AMP <=> Adenine. AMP + Diphosphate <=> Adenine + 5-Phospho-alpha-D-ribose 1-diphosphate (R00190, EC 2.4.2.7). Catalysed by adenine phosphoribosyltransferase: ABB07_31215.
* P1,P4-Bis(5'-adenosyl)tetraphosphate <=> ADP. ADP + ATP <=> Orthophosphate + P1,P4-Bis(5'-adenosyl)tetraphosphate (R00126, EC 2.7.7.53). Catalysed by ATP adenylyltransferase: ABB07_31135.
* ATP <=> 3',5'-Cyclic AMP. ATP <=> 3',5'-Cyclic AMP + Diphosphate (R00089, EC 4.6.1.1). Catalysed by adenylate cyclase: ABB07_14305.
* 3',5'-Cyclic AMP <=> AMP. 3',5'-Cyclic AMP + H2O <=> AMP (R00191, EC 3.1.4.53). Catalysed by 3',5'-cyclic-AMP phosphodiesterase: ABB07_36265.
* dATP <=> dADP. dATP + Pyruvate <=> dADP + Phosphoenolpyruvate (R01138, EC 2.7.1.40). Catalysed by pyruvate kinase: ABB07_12050, ABB07_28305.
* dADP <=> dAMP. ATP + dAMP <=> ADP + dADP (R01547, EC 2.7.4.3). Catalysed by adenylate kinase: ABB07_15455.
* dAMP <=> Deoxyadenosine. dAMP + H2O <=> Deoxyadenosine + Orthophosphate (R02088, EC 3.1.3.5). Catalysed by 5'-nucleotidase: ABB07_30565; 5'-nucleotidase: ABB07_23730.
* Deoxyadenosine <=> Deoxyinosine. Deoxyadenosine + H2O <=> Deoxyinosine + Ammonia (R02556, EC 3.5.4.4). Catalysed by adenosine deaminase: ABB07_14445, ABB07_15770, ABB07_34820.
* Deoxyadenosine <=> Adenine. Deoxyadenosine + Orthophosphate <=> Adenine + 2-Deoxy-D-ribose 1-phosphate (R02557, EC 2.4.2.1). Catalysed by purine-nucleoside phosphorylase: ABB07_14360.
* Dimethyl sulfone <=> Methanesulfonic acid. Dimethyl sulfone + 2 Reduced FMN + 2 Oxygen <=> Methanesulfonic acid + Formaldehyde + 2 FMN + 2 H2O (R10203, EC 1.14.14.35). Catalysed by dimethylsulfone monooxygenase: ABB07_34725.
* Methanesulfonic acid <=> Sulfite. Methanesulfonic acid + Reduced FMN + Oxygen <=> FMN + Sulfite + H2O + Formaldehyde (R10206, EC 1.14.14.34, 1.14.14.5). Catalysed by FMN reductase: ABB07_16625, ABB07_34735; alkanesulfonate monooxygenase: ABB07_34745.
* L-Methionine <=> Methanethiol. L-Methionine + H2O <=> Methanethiol + Ammonia + 2-Oxobutanoate (R00654, EC 4.4.1.11). Catalysed by methionine-gamma-lyase: ABB07_32460.
* Cob(I)yrinate a,c diamide <=> Adenosyl cobyrinate a,c diamide. Cob(I)yrinate a,c diamide + ATP <=> Adenosyl cobyrinate a,c diamide + Triphosphate (R05220, EC 2.5.1.17). Catalysed by cob(I)alamin adenosyltransferase: ABB07_12250; cob(I)alamin adenosyltransferase: ABB07_29250.
* 1-(5'-Phosphoribosyl)-5-amino-4-imidazolecarboxamide <=> 5-Amino-4-imidazolecarboxyamide. 1-(5'-Phosphoribosyl)-5-amino-4-imidazolecarboxamide + Diphosphate <=> 5-Amino-4-imidazolecarboxyamide + 5-Phospho-alpha-D-ribose 1-diphosphate (R04378, EC 2.4.2.7). Catalysed by adenine phosphoribosyltransferase: ABB07_31215.
* Hypoxanthine <=> Adenine. Adenine + H2O <=> Hypoxanthine + Ammonia (R01244, EC 3.5.4.2). Catalysed by adenine deaminase: ABB07_25420.
* Hypoxanthine <=> Deoxyinosine. Deoxyinosine + Orthophosphate <=> Hypoxanthine + 2-Deoxy-D-ribose 1-phosphate (R02748, EC 2.4.2.1). Catalysed by purine-nucleoside phosphorylase: ABB07_14360.
* IMP <=> Hypoxanthine. IMP + Diphosphate <=> Hypoxanthine + 5-Phospho-alpha-D-ribose 1-diphosphate (R01132, EC 2.4.2.8). Catalysed by hypoxanthine phosphoribosyltransferase: ABB07_17130.
* IMP <=> GMP. IMP + Ammonia + NADP+ <=> GMP + NADPH + H+ (R01134, EC 1.7.1.7). Catalysed by GMP reductase: ABB07_31490.
* Dimethylallyl diphosphate <=> tRNA containing 6-isopentenyladenosine. Dimethylallyl diphosphate + tRNA adenine <=> Diphosphate + tRNA containing 6-isopentenyladenosine (R01122, EC 2.5.1.75). Catalysed by tRNA dimethylallyltransferase: ABB07_09945.
* 3-Methyl-2-oxobutanoic acid <=> L-Valine. L-Valine + Pyruvate <=> 3-Methyl-2-oxobutanoic acid + L-Alanine (R01215, EC 2.6.1.66). Catalysed by valine--pyruvate aminotransferase: ABB07_39605; alanine-synthesizing transaminase: ABB07_07335, ABB07_14085.
* 3-Methyl-2-oxobutanoic acid <=> L-Valine. L-Valine + H2O + NAD+ <=> 3-Methyl-2-oxobutanoic acid + Ammonia + NADH + H+ (R01434, EC 1.4.1.23). Catalysed by valine dehydrogenase (NAD+): ABB07_19945.
* 3-Methyl-2-oxobutanoic acid <=> [Dihydrolipoyllysine-residue (2-methylpropanoyl)transferase] S-(2-methylpropanoyl)dihydrolipoyllysine. 3-Methyl-2-oxobutanoic acid + Enzyme N6-(lipoyl)lysine <=> [Dihydrolipoyllysine-residue (2-methylpropanoyl)transferase] S-(2-methylpropanoyl)dihydrolipoyllysine + CO2 (R01701, EC 1.2.4.4). Catalysed by 2-oxoisovalerate dehydrogenase E1 component subunit alpha: ABB07_18740, ABB07_18795; 2-oxoisovalerate dehydrogenase E1 component subunit beta: ABB07_18735, ABB07_18790.
* 2-Oxobutanoate <=> 2-(alpha-Hydroxypropyl)thiamine diphosphate. 2-Oxobutanoate + Thiamin diphosphate <=> 2-(alpha-Hydroxypropyl)thiamine diphosphate + CO2 (R10996, EC 1.2.4.4). Catalysed by 2-oxoisovalerate dehydrogenase E1 component subunit alpha: ABB07_18740, ABB07_18795; 2-oxoisovalerate dehydrogenase E1 component subunit beta: ABB07_18735, ABB07_18790.
* 2-(alpha-Hydroxypropyl)thiamine diphosphate <=> Enzyme N6-(S-propyldihydrolipoyl)lysine. 2-(alpha-Hydroxypropyl)thiamine diphosphate + Enzyme N6-(lipoyl)lysine <=> Enzyme N6-(S-propyldihydrolipoyl)lysine + Thiamin diphosphate (R10997, EC 1.2.4.4). Catalysed by 2-oxoisovalerate dehydrogenase E1 component subunit alpha: ABB07_18740, ABB07_18795; 2-oxoisovalerate dehydrogenase E1 component subunit beta: ABB07_18735, ABB07_18790.
* (S)-3-Methyl-2-oxopentanoic acid <=> [Dihydrolipoyllysine-residue (2-methylpropanoyl)transferase] S-(2-methylbutanoyl)dihydrolipoyllysine. (S)-3-Methyl-2-oxopentanoic acid + Enzyme N6-(lipoyl)lysine <=> [Dihydrolipoyllysine-residue (2-methylpropanoyl)transferase] S-(2-methylbutanoyl)dihydrolipoyllysine + CO2 (R04225, EC 1.2.4.4). Catalysed by 2-oxoisovalerate dehydrogenase E1 component subunit alpha: ABB07_18740, ABB07_18795; 2-oxoisovalerate dehydrogenase E1 component subunit beta: ABB07_18735, ABB07_18790.
* (S)-2-Methylbutanoyl-CoA <=> [Dihydrolipoyllysine-residue (2-methylpropanoyl)transferase] S-(2-methylbutanoyl)dihydrolipoyllysine. (S)-2-Methylbutanoyl-CoA + Enzyme N6-(dihydrolipoyl)lysine <=> CoA + [Dihydrolipoyllysine-residue (2-methylpropanoyl)transferase] S-(2-methylbutanoyl)dihydrolipoyllysine (R03174, EC 2.3.1.168). Catalysed by 2-oxoisovalerate dehydrogenase E2 component (dihydrolipoyl transacylase): ABB07_18730, ABB07_18785.
* alpha-D-Glucose <=> D-Fructose (R00878, EC 5.3.1.5). Catalysed by xylose isomerase: ABB07_32895.
* D-Fructose <=> D-Fructose 6-phosphate. ATP + D-Fructose <=> ADP + D-Fructose 6-phosphate (R00760, EC 2.7.1.4). Catalysed by fructokinase: ABB07_28675.
* D-Fructose 1-phosphate <=> Glycerone phosphate. D-Fructose 1-phosphate <=> Glycerone phosphate + D-Glyceraldehyde (R02568, EC 4.1.2.13). Catalysed by fructose-bisphosphate aldolase, class II: ABB07_17925, ABB07_33545.
* D-Fructose 1-phosphate <=> D-Fructose 1,6-bisphosphate. ATP + D-Fructose 1-phosphate <=> ADP + D-Fructose 1,6-bisphosphate (R13203, EC 2.7.1.56). Catalysed by 1-phosphofructokinase: ABB07_21860.
* D-Mannose <=> D-Mannose 6-phosphate. Protein N(pi)-phospho-L-histidine + D-Mannose <=> Protein histidine + D-Mannose 6-phosphate (R02630, EC 2.7.1.191). Catalysed by mannose PTS system EIIBCA component: ABB07_22830.
* D-Fructose <=> D-Fructose 1-phosphate. Protein N(pi)-phospho-L-histidine + D-Fructose <=> Protein histidine + D-Fructose 1-phosphate (R03232, EC 2.7.1.202). Catalysed by fructose PTS system EIIBC or EIIC component: ABB07_21865.
* alpha-D-Glucose <=> beta-D-Glucose (R01602, EC 5.1.3.3). Catalysed by aldose 1-epimerase: ABB07_17935, ABB07_26265, ABB07_26355.
* beta-D-Glucose <=> beta-D-Glucose 6-phosphate. ATP + beta-D-Glucose <=> ADP + beta-D-Glucose 6-phosphate (R01600, EC 2.7.1.2). Catalysed by glucokinase: ABB07_07190, ABB07_20835, ABB07_27710, ABB07_33430.
* beta-D-Glucose <=> beta-D-Glucose 6-phosphate. Polyphosphate + beta-D-Glucose <=> Polyphosphate + beta-D-Glucose 6-phosphate (R02187, EC 2.7.1.63). Catalysed by polyphosphate glucokinase: ABB07_13780.
* alpha-D-Glucose 6-phosphate <=> alpha-D-Glucose. Protein N(pi)-phospho-L-histidine + D-Glucose <=> Protein histidine + alpha-D-Glucose 6-phosphate (R02738, EC 2.7.1.199). Catalysed by sugar PTS system EIIA component: ABB07_31900.
* CTP <=> CMP. CTP + H2O <=> CMP + Diphosphate (R00515, EC 3.6.1.-). Catalysed by nucleoside triphosphate pyrophosphatase: ABB07_14325.
* CMP <=> Cytidine. CMP + H2O <=> Cytidine + Orthophosphate (R00511, EC 3.1.3.5). Catalysed by 5'-nucleotidase: ABB07_30565; 5'-nucleotidase: ABB07_23730.
* Cytidine <=> Uridine. Cytidine + H2O <=> Uridine + Ammonia (R01878, EC 3.5.4.5). Catalysed by cytidine deaminase: ABB07_14480.
* Uracil <=> Cytosine. Cytosine + H2O <=> Uracil + Ammonia (R00974, EC 3.5.4.1). Catalysed by cytosine/creatinine deaminase: ABB07_15830; cytosine/creatinine deaminase: ABB07_16360.
* Uracil <=> Pseudouridine 5'-phosphate. Uracil + D-Ribose 5-phosphate <=> Pseudouridine 5'-phosphate + H2O (R01055, EC 4.2.1.70). Catalysed by pseudouridylate synthase: ABB07_28585.
* CDP <=> CMP. ATP + CMP <=> ADP + CDP (R00512, EC 2.7.4.25). Catalysed by CMP/dCMP kinase: ABB07_29750.
* dCTP <=> dUTP. dCTP + H2O <=> dUTP + Ammonia (R02325, EC 3.5.4.13). Catalysed by dCTP deaminase: ABB07_18170.
* dUDP <=> dUMP. ATP + dUMP <=> ADP + dUDP (R02098, EC 2.7.4.9). Catalysed by dTMP kinase: ABB07_17285.
* D-Proline <=> 1-Pyrroline-2-carboxylate. D-Proline + Oxygen <=> 1-Pyrroline-2-carboxylate + Hydrogen peroxide (R02894, EC 1.4.3.3). Catalysed by D-amino-acid oxidase: ABB07_05055, ABB07_37290.
* Cadaverine <=> 5-Aminopentanal. Cadaverine + H2O + Oxygen <=> 5-Aminopentanal + Ammonia + Hydrogen peroxide (R06740, EC 1.4.3.21). Catalysed by primary-amine oxidase: ABB07_07940.
* L-Serine <=> Dehydroalanine. L-Serine <=> Dehydroalanine + H2O (R00590, EC 4.3.1.17). Catalysed by L-serine dehydratase: ABB07_11770.
* L-Serine <=> L-Cysteine. L-Serine + Hydrogen sulfide <=> L-Cysteine + H2O (R00891, EC 4.2.1.22). Catalysed by cystathionine beta-synthase: ABB07_22495.
* L-Serine <=> 5,10-Methylenetetrahydromethanopterin. L-Serine + 5,6,7,8-Tetrahydromethanopterin <=> 5,10-Methylenetetrahydromethanopterin + Glycine + H2O (R09099, EC 2.1.2.1). Catalysed by glycine hydroxymethyltransferase: ABB07_11765, ABB07_12350, ABB07_14700, ABB07_36390.
* D-Glycerate <=> 2-Hydroxy-3-oxopropanoate. D-Glycerate + NAD+ <=> 2-Hydroxy-3-oxopropanoate + NADH + H+ (R01745, EC 1.1.1.60). Catalysed by 2-hydroxy-3-oxopropionate reductase: ABB07_07485.
* D-Glycerate <=> 2-Hydroxy-3-oxopropanoate. D-Glycerate + NADP+ <=> 2-Hydroxy-3-oxopropanoate + NADPH + H+ (R01747, EC 1.1.1.60). Catalysed by 2-hydroxy-3-oxopropionate reductase: ABB07_07485.
* Chitin <=> N-Acetyl-D-glucosamine. Chitin + H2O <=> N-Acetyl-D-glucosamine + Chitin (R01206, EC 3.2.1.14). Catalysed by chitinase: ABB07_02320, ABB07_12290, ABB07_31680.
* Chitosan <=> D-Glucosaminide. Chitosan + H2O <=> D-Glucosaminide + Chitosan (R02833, EC 3.2.1.132). Catalysed by chitosanase: ABB07_35715.
* Chitin <=> Chitobiose. Chitin + H2O <=> Chitobiose + Chitin (R02334, EC 3.2.1.14). Catalysed by chitinase: ABB07_02320, ABB07_12290, ABB07_31680.
* Chitobiose <=> N-Acetyl-D-glucosamine. Chitobiose + H2O <=> 2 N-Acetyl-D-glucosamine (R00022, EC 3.2.1.52). Catalysed by beta-N-acetylhexosaminidase: ABB07_08460.1, ABB07_24290; hexosaminidase: ABB07_14610, ABB07_23195, ABB07_24120.
* Uroporphyrinogen I <=> Coproporphyrinogen I. Uroporphyrinogen I <=> Coproporphyrinogen I + 4 CO2 (R04972, EC 4.1.1.37). Catalysed by uroporphyrinogen decarboxylase: ABB07_08280.
* Protoporphyrin <=> Magnesium protoporphyrin. ATP + Protoporphyrin + Magnesium cation + H2O <=> ADP + Orthophosphate + Magnesium protoporphyrin + 2 H+ (R03877, EC 6.6.1.1). Catalysed by magnesium chelatase subunit D: ABB07_29255.
* Heme <=> Heme O. Heme + H2O + trans,trans-Farnesyl diphosphate <=> Heme O + Diphosphate (R07411, EC 2.5.1.141). Catalysed by heme o synthase: ABB07_28840.
* Heme O <=> Heme A. Heme O + H2O + 2 Acceptor <=> Heme A + 2 Reduced acceptor (R07412, EC 1.17.99.9). Catalysed by heme a synthase: ABB07_28860.
* Heme <=> Biliverdin. Heme + 6 Reduced ferredoxin + 3 Oxygen + 6 H+ <=> Biliverdin + Fe2+ + CO + 6 Oxidized ferredoxin + 3 H2O (R11579, EC 1.14.15.20). Catalysed by heme oxygenase (biliverdin-producing, ferredoxin): ABB07_26990.
* Hydroxyproline <=> L-1-Pyrroline-3-hydroxy-5-carboxylate. Hydroxyproline + NAD+ <=> L-1-Pyrroline-3-hydroxy-5-carboxylate + NADH + H+ (R03291, EC 1.5.1.2). Catalysed by pyrroline-5-carboxylate reductase: ABB07_16835.
* Hydroxyproline <=> L-1-Pyrroline-3-hydroxy-5-carboxylate. Hydroxyproline + NADP+ <=> L-1-Pyrroline-3-hydroxy-5-carboxylate + NADPH + H+ (R03293, EC 1.5.1.2). Catalysed by pyrroline-5-carboxylate reductase: ABB07_16835.
* L-Proline <=> D-Proline (R01255, EC 5.1.1.4). Catalysed by proline racemase: ABB07_04515.
* alpha-D-Ribose 1-phosphate <=> D-Ribose 5-phosphate (R01057, EC 5.4.2.2). Catalysed by phosphoglucomutase: ABB07_35725.
* UMP <=> UTP. UTP + H2O <=> UMP + Diphosphate (R00662, EC 3.6.1.-). Catalysed by nucleoside triphosphate pyrophosphatase: ABB07_14325.
* UMP <=> Uridine. UMP + H2O <=> Uridine + Orthophosphate (R00963, EC 3.1.3.5). Catalysed by 5'-nucleotidase: ABB07_30565; 5'-nucleotidase: ABB07_23730.
* UMP <=> Uracil. UMP + Diphosphate <=> Uracil + 5-Phospho-alpha-D-ribose 1-diphosphate (R00966, EC 2.4.2.9). Catalysed by uracil phosphoribosyltransferase: ABB07_19765; pyrimidine operon attenuation protein / uracil phosphoribosyltransferase: ABB07_31370.
* Thiamin diphosphate <=> Thiamin monophosphate. Thiamin diphosphate + H2O <=> Thiamin monophosphate + Orthophosphate (R00615, EC 3.6.1.-). Catalysed by ribosome biogenesis GTPase / thiamine phosphate phosphatase: ABB07_07675, ABB07_13050.
* Thiamin diphosphate <=> Thiamin triphosphate. Thiamin diphosphate + ADP <=> Thiamin triphosphate + AMP (R11319, EC 2.7.4.3). Catalysed by adenylate kinase: ABB07_15455.
* 1-Phosphatidyl-D-myo-inositol <=> Inositol 1-phosphate. 1-Phosphatidyl-D-myo-inositol + H2O <=> Inositol 1-phosphate + 1,2-Diacyl-sn-glycerol (R03332, EC 3.1.4.3). Catalysed by phospholipase C: ABB07_02130, ABB07_05265, ABB07_33055.
* Inositol 1-phosphate <=> myo-Inositol. Inositol 1-phosphate + H2O <=> myo-Inositol + Orthophosphate (R01185, EC 3.1.3.25). Catalysed by myo-inositol-1(or 4)-monophosphatase: ABB07_02255, ABB07_03485, ABB07_09455.
* myo-Inositol <=> 2,4,6/3,5-Pentahydroxycyclohexanone. myo-Inositol + NAD+ <=> 2,4,6/3,5-Pentahydroxycyclohexanone + NADH + H+ (R01183, EC 1.1.1.18). Catalysed by myo-inositol 2-dehydrogenase / D-chiro-inositol 1-dehydrogenase: ABB07_04600, ABB07_07215, ABB07_34630.
* 2,4,6/3,5-Pentahydroxycyclohexanone <=> 3D-3,5/4-Trihydroxycyclohexane-1,2-dione. 2,4,6/3,5-Pentahydroxycyclohexanone <=> 3D-3,5/4-Trihydroxycyclohexane-1,2-dione + H2O (R02782, EC 4.2.1.44). Catalysed by inosose dehydratase: ABB07_04610, ABB07_24425.
* 3D-3,5/4-Trihydroxycyclohexane-1,2-dione <=> 5-Deoxy-D-glucuronate. 3D-3,5/4-Trihydroxycyclohexane-1,2-dione + H2O <=> 5-Deoxy-D-glucuronate (R08603, EC 3.7.1.22). Catalysed by 3D-(3,5/4)-trihydroxycyclohexane-1,2-dione acylhydrolase (decyclizing): ABB07_24445.
* 5-Deoxy-D-glucuronate <=> 2-Deoxy-5-keto-D-gluconic acid (R08503, EC 5.3.1.30). Catalysed by 5-deoxy-glucuronate isomerase: ABB07_24440.
* 1-Phosphatidyl-D-myo-inositol <=> Phosphatidyl-myo-inositol monomannoside. GDP-D-mannose + 1-Phosphatidyl-D-myo-inositol <=> GDP + Phosphatidyl-myo-inositol monomannoside (R12038, EC 2.4.1.345). Catalysed by phosphatidyl-myo-inositol alpha-mannosyltransferase: ABB07_31160.
* Triacylated phosphatidyl-myo-inositol monomannoside <=> Triacylated phosphatidyl-myo-inositol dimannoside. GDP-D-mannose + Triacylated phosphatidyl-myo-inositol monomannoside <=> GDP + Triacylated phosphatidyl-myo-inositol dimannoside (R12041, EC 2.4.1.346). Catalysed by phosphatidyl-myo-inositol dimannoside synthase: ABB07_27675.
* Triacylated phosphatidyl-myo-inositol dimannoside <=> Triacylated phosphatidyl-myo-inositol trimannoside. GDP-D-mannose + Triacylated phosphatidyl-myo-inositol dimannoside <=> GDP + Triacylated phosphatidyl-myo-inositol trimannoside (R11994, EC 2.4.1.-). Catalysed by alpha-1,6-mannosyltransferase: ABB07_31775.
* Phosphatidyl-myo-inositol monomannoside <=> Phosphatidyl-myo-inositol dimannoside. GDP-D-mannose + Phosphatidyl-myo-inositol monomannoside <=> GDP + Phosphatidyl-myo-inositol dimannoside (R12040, EC 2.4.1.346). Catalysed by phosphatidyl-myo-inositol dimannoside synthase: ABB07_27675.
* Menaquinone <=> Menaquinol. Menaquinone + H+ + NADH <=> Menaquinol + NAD+ (R02964, EC 1.6.5.2). Catalysed by NAD(P)H dehydrogenase (quinone): ABB07_00520; NAD(P)H dehydrogenase (quinone): ABB07_11125; NAD(P)H dehydrogenase (quinone): ABB07_15965.
* 4-Hydroxybenzoate <=> 4-Hydroxybenzaldehyde. 4-Hydroxybenzaldehyde + NAD+ + H2O <=> 4-Hydroxybenzoate + NADH + H+ (R01293, EC 1.2.1.28). Catalysed by benzaldehyde dehydrogenase (NAD): ABB07_03675.
* 4-Hydroxybenzaldehyde <=> 4-Cresol. 4-Cresol + 4 Oxidized azurin + H2O <=> 4-Hydroxybenzaldehyde + 4 Reduced azurin + 4 H+ (R02675, EC 1.17.9.1). Catalysed by 4-cresol dehydrogenase (hydroxylating) flavoprotein subunit: ABB07_15215.
* 4-Hydroxybenzoate <=> 3,4-Dihydroxybenzoate. 4-Hydroxybenzoate + Oxygen + NADPH + H+ <=> 3,4-Dihydroxybenzoate + NADP+ + H2O (R01298, EC 1.14.13.2). Catalysed by p-hydroxybenzoate 3-monooxygenase: ABB07_22460, ABB07_32340.
* 2-Polyprenyl-6-methoxy-1,4-benzoquinone <=> 2-Polyprenyl-3-methyl-6-methoxy-1,4-benzoquinone. 2-Polyprenyl-6-methoxy-1,4-benzoquinone + S-Adenosyl-L-methionine <=> 2-Polyprenyl-3-methyl-6-methoxy-1,4-benzoquinone + S-Adenosyl-L-homocysteine (R08774). Catalysed by demethylmenaquinone methyltransferase / 2-methoxy-6-polyprenyl-1,4-benzoquinol methylase: ABB07_16170.
* Links Ubiquinol and Ubiquinone. 2 Ubiquinol + Oxygen + 4 H+ <=> 2 Ubiquinone + 2 H2O + 4 H+ (R11325, EC 7.1.1.7). Catalysed by cytochrome bd ubiquinol oxidase subunit I: ABB07_04215, ABB07_19350; cytochrome bd ubiquinol oxidase subunit II: ABB07_04210, ABB07_19355.
* L-Homocysteine <=> L-Methionine. S-Methyl-L-methionine + L-Homocysteine <=> 2 L-Methionine (R11063, EC 2.1.1.10). Catalysed by homocysteine S-methyltransferase: ABB07_07765.
* meso-2,6-Diaminoheptanedioate <=> UDP-N-acetylmuramoyl-L-alanyl-gamma-D-glutamyl-meso-2,6-diaminopimelate. ATP + UDP-N-acetylmuramoyl-L-alanyl-D-glutamate + meso-2,6-Diaminoheptanedioate <=> ADP + Orthophosphate + UDP-N-acetylmuramoyl-L-alanyl-gamma-D-glutamyl-meso-2,6-diaminopimelate (R02788, EC 6.3.2.13). Catalysed by UDP-N-acetylmuramoyl-L-alanyl-D-glutamate--2,6-diaminopimelate ligase: ABB07_27910.
* UDP-N-acetylmuramoyl-L-alanyl-gamma-D-glutamyl-meso-2,6-diaminopimelate <=> UDP-N-acetylmuramoyl-L-alanyl-D-glutamyl-6-carboxy-L-lysyl-D-alanyl-D-alanine. ATP + UDP-N-acetylmuramoyl-L-alanyl-gamma-D-glutamyl-meso-2,6-diaminopimelate + D-Alanyl-D-alanine <=> ADP + Orthophosphate + UDP-N-acetylmuramoyl-L-alanyl-D-glutamyl-6-carboxy-L-lysyl-D-alanyl-D-alanine (R04617, EC 6.3.2.10). Catalysed by UDP-N-acetylmuramoyl-tripeptide--D-alanyl-D-alanine ligase: ABB07_27915.
* UDP-N-acetylmuramoyl-L-alanyl-D-glutamyl-6-carboxy-L-lysyl-D-alanyl-D-alanine <=> Undecaprenyl-diphospho-N-acetylmuramoyl-L-alanyl-D-glutamyl-meso-2,6-diaminopimeloyl-D-alanyl-D-alanine. UDP-N-acetylmuramoyl-L-alanyl-D-glutamyl-6-carboxy-L-lysyl-D-alanyl-D-alanine + di-trans,poly-cis-Undecaprenyl phosphate <=> UMP + Undecaprenyl-diphospho-N-acetylmuramoyl-L-alanyl-D-glutamyl-meso-2,6-diaminopimeloyl-D-alanyl-D-alanine (R05630, EC 2.7.8.13). Catalysed by phospho-N-acetylmuramoyl-pentapeptide-transferase: ABB07_27920.
* Undecaprenyl-diphospho-N-acetylmuramoyl-L-alanyl-D-glutamyl-meso-2,6-diaminopimeloyl-D-alanyl-D-alanine <=> Undecaprenyl-diphospho-N-acetylmuramoyl-(N-acetylglucosamine)-L-alanyl-D-glutamyl-meso-2,6-diaminopimeloyl-D-alanyl-D-alanine. Undecaprenyl-diphospho-N-acetylmuramoyl-L-alanyl-D-glutamyl-meso-2,6-diaminopimeloyl-D-alanyl-D-alanine + UDP-N-acetyl-alpha-D-glucosamine <=> Undecaprenyl-diphospho-N-acetylmuramoyl-(N-acetylglucosamine)-L-alanyl-D-glutamyl-meso-2,6-diaminopimeloyl-D-alanyl-D-alanine + UDP (R05032, EC 2.4.1.227). Catalysed by UDP-N-acetylglucosamine--N-acetylmuramyl-(pentapeptide) pyrophosphoryl-undecaprenol N-acetylglucosamine transferase: ABB07_27935.
* Sucrose <=> D-Glucose + D-Fructose. Sucrose + H2O <=> D-Fructose + D-Glucose (R00801, EC 3.2.1.20, 3.2.1.26). Catalysed by alpha-glucosidase: ABB07_05285, ABB07_12840, ABB07_18505, ABB07_27180, ABB07_28785, ABB07_31870; beta-fructofuranosidase: ABB07_35380.
* alpha,alpha-Trehalose <=> D-Glucose. alpha,alpha-Trehalose + Orthophosphate <=> D-Glucose + beta-D-Glucose 1-phosphate (R02727, EC 2.4.1.64). Catalysed by alpha,alpha-trehalose phosphorylase: ABB07_02565, ABB07_37895.
* UDP-glucose <=> alpha,alpha'-Trehalose 6-phosphate. UDP-glucose + alpha-D-Glucose 6-phosphate <=> UDP + alpha,alpha'-Trehalose 6-phosphate (R02737, EC 2.4.1.15). Catalysed by trehalose 6-phosphate synthase: ABB07_20865.
* alpha,alpha'-Trehalose 6-phosphate <=> alpha,alpha-Trehalose. alpha,alpha'-Trehalose 6-phosphate + H2O <=> alpha,alpha-Trehalose + Orthophosphate (R02778, EC 3.1.3.12). Catalysed by trehalose 6-phosphate phosphatase: ABB07_20850.
* Cellobiose <=> D-Glucose. Cellobiose + H2O <=> 2 D-Glucose (R00306, EC 3.2.1.21). Catalysed by beta-glucosidase: ABB07_10565, ABB07_11400, ABB07_26340; beta-glucosidase: ABB07_05535, ABB07_23940, ABB07_25615.
* Cellulose <=> Cellodextrin. Cellulose + H2O <=> Cellulose + Cellodextrin (R11307, EC 3.2.1.4). Catalysed by endoglucanase: ABB07_23745.
* Cellodextrin <=> Cellobiose. Cellodextrin + (n-2) H2O <=> (n-2) D-Glucose + Cellobiose (R02887, EC 3.2.1.21). Catalysed by beta-glucosidase: ABB07_10565, ABB07_11400, ABB07_26340; beta-glucosidase: ABB07_05535, ABB07_23940, ABB07_25615.
* Cellodextrin <=> Cellobiose (R11308, EC 3.2.1.4). Catalysed by endoglucanase: ABB07_23745.
* beta-D-Glucoside <=> D-Glucose. beta-D-Glucoside + H2O <=> D-Glucose + ROH (R03527, EC 3.2.1.21). Catalysed by beta-glucosidase: ABB07_10565, ABB07_11400, ABB07_26340; beta-glucosidase: ABB07_05535, ABB07_23940, ABB07_25615.
* D-Glucuronolactone <=> D-Glucarate. D-Glucuronolactone + NAD+ + 2 H2O <=> D-Glucarate + NADH + H+ (R02957, EC 1.2.1.3). Catalysed by aldehyde dehydrogenase (NAD+): ABB07_14390, ABB07_17185, ABB07_26725, ABB07_30080, ABB07_34795, ABB07_37995.
* D-Glucarate <=> 5-Dehydro-4-deoxy-D-glucarate. D-Glucarate <=> 5-Dehydro-4-deoxy-D-glucarate + H2O (R02752, EC 4.2.1.40). Catalysed by glucarate dehydratase: ABB07_25435.
* 5-Dehydro-4-deoxy-D-glucarate <=> 2,5-Dioxopentanoate. 5-Dehydro-4-deoxy-D-glucarate <=> 2,5-Dioxopentanoate + H2O + CO2 (R02279, EC 4.2.1.41). Catalysed by 5-dehydro-4-deoxyglucarate dehydratase: ABB07_25430, ABB07_29040.
* D-Glucarate <=> 2-Dehydro-3-deoxy-D-glucarate. D-Glucarate <=> 2-Dehydro-3-deoxy-D-glucarate + H2O (R08056, EC 4.2.1.40). Catalysed by glucarate dehydratase: ABB07_25435.
* L-Xylulose <=> L-Xylulose 1-phosphate. ATP + L-Xylulose <=> ADP + L-Xylulose 1-phosphate (R01902, EC 2.7.1.5). Catalysed by rhamnulokinase: ABB07_03415.
* O-Succinyl-L-homoserine <=> 2-Oxobutanoate. O-Succinyl-L-homoserine + H2O <=> 2-Oxobutanoate + Succinate + Ammonia (R00999, EC 2.5.1.48). Catalysed by cystathionine gamma-synthase: ABB07_14215, ABB07_39640.
* O-Succinyl-L-homoserine <=> L-Homocysteine. O-Succinyl-L-homoserine + Hydrogen sulfide <=> L-Homocysteine + Succinate (R01288, EC 2.5.1.48). Catalysed by cystathionine gamma-synthase: ABB07_14215, ABB07_39640.
* Indole-3-acetaldehyde <=> Indole-3-acetate. Indole-3-acetaldehyde + NAD+ + H2O <=> Indole-3-acetate + NADH + H+ (R02678, EC 1.2.1.3). Catalysed by aldehyde dehydrogenase (NAD+): ABB07_14390, ABB07_17185, ABB07_26725, ABB07_30080, ABB07_34795, ABB07_37995.
* (Indol-3-yl)acetamide <=> Indole-3-acetate. (Indol-3-yl)acetamide + H2O <=> Indole-3-acetate + Ammonia (R03096, EC 3.5.1.4). Catalysed by amidase: ABB07_03715, ABB07_04005, ABB07_33135.
* 3-Oxoadipate <=> 2-Maleylacetate. 3-Oxoadipate + NAD+ <=> 2-Maleylacetate + NADH + H+ (R02988, EC 1.3.1.32). Catalysed by maleylacetate reductase: ABB07_00145, ABB07_00155.
* 3-Oxoadipate <=> 2-Maleylacetate. 3-Oxoadipate + NADP+ <=> 2-Maleylacetate + NADPH + H+ (R02989, EC 1.3.1.32). Catalysed by maleylacetate reductase: ABB07_00145, ABB07_00155.
